A KEGG organism pathway
Organism: Candidatus Formimonas warabiya (Prokaryotes > Bacteria > Clostridia > Formimonas) (part 4 of 7)
The steps and any description are KEGG's general ones. This genome's genes are matched to them by orthology.

Reaction sequence 56
5. Adenylated molybdopterin <=> Molybdoenzyme molybdenum cofactor. Adenylated molybdopterin + Molybdate <=> Molybdoenzyme molybdenum cofactor + AMP + H2O (R09735, EC 2.10.1.1). Catalysed by molybdopterin molybdotransferase: DCMF_01535, DCMF_08395, DCMF_19725.

Reaction sequence 57 (genes listed for only part of it)
1. D-Glyceraldehyde 3-phosphate <=> (5-Formylfuran-3-yl)methyl phosphate. (5-Formylfuran-3-yl)methyl phosphate + Orthophosphate + 2 H2O <=> 2 D-Glyceraldehyde 3-phosphate (R10935, EC 4.2.3.153). Catalysed by (5-formylfuran-3-yl)methyl phosphate synthase: DCMF_03930.
2. (5-Formylfuran-3-yl)methyl phosphate <=> [5-(Aminomethyl)furan-3-yl]methyl phosphate. Reaction R11038. No gene is listed for this step.
3. [5-(Aminomethyl)furan-3-yl]methyl phosphate <=> [5-(Aminomethyl)furan-3-yl]methyl diphosphate. [5-(Aminomethyl)furan-3-yl]methyl phosphate + ATP <=> [5-(Aminomethyl)furan-3-yl]methyl diphosphate + ADP (R11039, EC 2.7.4.31). Catalysed by 5-(aminomethyl)-3-furanmethanol phosphate kinase: DCMF_03935.
4. New starting compound: L-Tyrosine <=> Tyramine. Reaction R00736. No gene is listed for this step.
5. Tyramine <=> gamma-Glutamyltyramine. ATP + Tyramine + L-Glutamate <=> ADP + Orthophosphate + gamma-Glutamyltyramine (R10902, EC 6.3.4.24). Catalysed by tyramine---L-glutamate ligase: DCMF_03940.
6. [5-(Aminomethyl)furan-3-yl]methyl diphosphate + gamma-Glutamyltyramine <=> (4-{4-[2-(gamma-L-Glutamylamino)ethyl]phenoxymethyl}furan-2-yl)methanamine. [5-(Aminomethyl)furan-3-yl]methyl diphosphate + gamma-Glutamyltyramine <=> (4-{4-[2-(gamma-L-Glutamylamino)ethyl]phenoxymethyl}furan-2-yl)methanamine + Diphosphate (R11040, EC 2.5.1.131). Catalysed by (4-(4-[2-(gamma-L-glutamylamino)ethyl]phenoxymethyl)furan-2-yl)methanamine synthase: DCMF_03945.

Reaction sequence 58 (genes listed for only part of it)
1. D-Glucose 1-phosphate <=> CDP-glucose. CTP + D-Glucose 1-phosphate <=> Diphosphate + CDP-glucose (R00956, EC 2.7.7.33). Catalysed by glucose-1-phosphate cytidylyltransferase: DCMF_13680.
2. CDP-glucose <=> CDP-4-dehydro-6-deoxy-D-glucose. CDP-glucose <=> CDP-4-dehydro-6-deoxy-D-glucose + H2O (R02426, EC 4.2.1.45). Catalysed by CDP-glucose 4,6-dehydratase: DCMF_13675.
3. CDP-4-dehydro-6-deoxy-D-glucose <=> CDP-4-dehydro-3,6-dideoxy-D-glucose. CDP-4-dehydro-3,6-dideoxy-D-glucose + NAD+ + H2O <=> CDP-4-dehydro-6-deoxy-D-glucose + NADH + H+ (R03391, EC 1.17.1.1). Catalysed by CDP-4-dehydro-6-deoxyglucose reductase, E1: DCMF_13670. Alternatively: CDP-4-dehydro-3,6-dideoxy-D-glucose + NADP+ + H2O <=> CDP-4-dehydro-6-deoxy-D-glucose + NADPH + H+ (R03392, EC 1.17.1.1). Catalysed by CDP-4-dehydro-6-deoxyglucose reductase, E1: DCMF_13670.
4. CDP-4-dehydro-3,6-dideoxy-D-glucose <=> CDP-abequose. Reaction R08711. No gene is listed for this step.

Reaction sequence 59 (genes listed for only part of it)
1. D-Fructose 6-phosphate <=> D-Mannose 6-phosphate. D-Mannose 6-phosphate <=> D-Fructose 6-phosphate (R00772, EC 5.3.1.8). Catalysed by glucose/mannose-6-phosphate isomerase: DCMF_15015.
2. D-Mannose 6-phosphate <=> D-Mannose 1-phosphate. Reaction R01818 (DCMF_10800, DCMF_00410), as in step 2 of reaction sequence 33.
3. D-Mannose 1-phosphate <=> GDP-mannose. Reaction R00885 (DCMF_21530, DCMF_25880, DCMF_00410), as in step 3 of reaction sequence 33.
4. GDP-mannose <=> GDP-4-dehydro-6-deoxy-D-mannose. Reaction R00888. No gene is listed for this step.
5. GDP-4-dehydro-6-deoxy-D-mannose <=> GDP-4-amino-4,6-dideoxy-alpha-D-mannose. GDP-4-amino-4,6-dideoxy-alpha-D-mannose + 2-Oxoglutarate <=> GDP-4-dehydro-6-deoxy-D-mannose + L-Glutamate (R10460, EC 2.6.1.102). Catalysed by perosamine synthetase: DCMF_13740, DCMF_20655.

Reaction sequence 60
1. Chorismate <=> Prephenate (R01715, EC 5.4.99.5). Catalysed by chorismate mutase: DCMF_04275; chorismate mutase: DCMF_04360.
2. Prephenate <=> Phenylpyruvate. Prephenate <=> Phenylpyruvate + H2O + CO2 (R01373, EC 4.2.1.51). Catalysed by prephenate dehydratase: DCMF_10740.
3. Phenylpyruvate <=> L-Phenylalanine. L-Phenylalanine + 2-Oxoglutarate <=> Phenylpyruvate + L-Glutamate (R00694, EC 2.6.1.9). Catalysed by histidinol-phosphate aminotransferase: DCMF_00295, DCMF_24495, DCMF_26330, DCMF_26440, DCMF_26640.

Reaction sequence 61
1. Chorismate <=> Prephenate. Reaction R01715 (DCMF_04275, DCMF_04360), as in step 1 of reaction sequence 60.
2. Prephenate <=> 3-(4-Hydroxyphenyl)pyruvate. Prephenate + NAD+ <=> 3-(4-Hydroxyphenyl)pyruvate + CO2 + NADH + H+ (R01728, EC 1.3.1.12). Catalysed by prephenate dehydrogenase: DCMF_04290.
3. 3-(4-Hydroxyphenyl)pyruvate <=> L-Tyrosine. L-Tyrosine + 2-Oxoglutarate <=> 3-(4-Hydroxyphenyl)pyruvate + L-Glutamate (R00734, EC 2.6.1.9). Catalysed by histidinol-phosphate aminotransferase: DCMF_00295, DCMF_24495, DCMF_26330, DCMF_26440, DCMF_26640.

Reaction sequence 62
1. Dimethylallyl diphosphate + Isopentenyl diphosphate <=> Geranyl diphosphate. Dimethylallyl diphosphate + Isopentenyl diphosphate <=> Diphosphate + Geranyl diphosphate (R01658, EC 2.5.1.1). Catalysed by geranylgeranyl diphosphate synthase, type II: DCMF_03975.
2. Geranyl diphosphate + Isopentenyl diphosphate <=> trans,trans-Farnesyl diphosphate. Geranyl diphosphate + Isopentenyl diphosphate <=> Diphosphate + trans,trans-Farnesyl diphosphate (R02003, EC 2.5.1.10). Catalysed by geranylgeranyl diphosphate synthase, type II: DCMF_03975.
3. trans,trans-Farnesyl diphosphate + Isopentenyl diphosphate <=> Geranylgeranyl diphosphate. trans,trans-Farnesyl diphosphate + Isopentenyl diphosphate <=> Diphosphate + Geranylgeranyl diphosphate (R02061, EC 2.5.1.29). Catalysed by geranylgeranyl diphosphate synthase, type II: DCMF_03975.

Reaction sequence 63 (genes listed for only part of it)
1. Pyruvate <=> (R)-2-Methylmalate. Reaction R07399. No gene is listed for this step.
2. (R)-2-Methylmalate <=> 2-Methylmaleate. (R)-2-Methylmalate <=> 2-Methylmaleate + H2O (R03896, EC 4.2.1.35). Catalysed by 3-isopropylmalate/(R)-2-methylmalate dehydratase large subunit: DCMF_11200, DCMF_14760, DCMF_16305; 3-isopropylmalate/(R)-2-methylmalate dehydratase small subunit: DCMF_11195, DCMF_14765, leuD, DCMF_17450, DCMF_19165.
3. 2-Methylmaleate <=> D-erythro-3-Methylmalate. 2-Methylmaleate + H2O <=> D-erythro-3-Methylmalate (R03898, EC 4.2.1.35). Catalysed by 3-isopropylmalate/(R)-2-methylmalate dehydratase large subunit: DCMF_11200, DCMF_14760, DCMF_16305; 3-isopropylmalate/(R)-2-methylmalate dehydratase small subunit: DCMF_11195, DCMF_14765, leuD, DCMF_17450, DCMF_19165.
4. D-erythro-3-Methylmalate <=> 2-Oxobutanoate. 2-Oxobutanoate + CO2 + NADH + H+ <=> D-erythro-3-Methylmalate + NAD+ (R00994, EC 1.1.1.85). Catalysed by 3-isopropylmalate dehydrogenase: DCMF_11190.

Reaction sequence 64 (genes listed for only part of it)
1. L-Ornithine <=> L-Glutamate 5-semialdehyde. L-Ornithine + 2-Oxoglutarate <=> L-Glutamate 5-semialdehyde + L-Glutamate (R00667, EC 2.6.1.13). Catalysed by ornithine--oxo-acid transaminase: DCMF_17320, DCMF_20240.
2. L-Glutamate 5-semialdehyde <=> (S)-1-Pyrroline-5-carboxylate. L-Glutamate 5-semialdehyde <=> (S)-1-Pyrroline-5-carboxylate + H2O (R03314). Non-enzymatic.
3. (S)-1-Pyrroline-5-carboxylate <=> L-Proline. L-Proline + NAD+ <=> (S)-1-Pyrroline-5-carboxylate + NADH + H+ (R01248, EC 1.5.1.2). Catalysed by pyrroline-5-carboxylate reductase: DCMF_09330, DCMF_12650. Alternatively: Reaction R01251 (DCMF_09330, DCMF_12650), as in step 4 of reaction sequence 30.
4. L-Proline <=> (S)-1-Pyrroline-5-carboxylate. Reaction R01253. No gene is listed for this step.

Reaction sequence 65 (genes listed for only part of it)
1. 3-Phospho-D-glycerate <=> 3-Phosphonooxypyruvate. 3-Phospho-D-glycerate + NAD+ <=> 3-Phosphonooxypyruvate + NADH + H+ (R01513, EC 1.1.1.95). Catalysed by D-3-phosphoglycerate dehydrogenase / 2-oxoglutarate reductase: DCMF_00555, DCMF_01065, DCMF_05510.
2. 3-Phosphonooxypyruvate <=> O-Phospho-L-serine. O-Phospho-L-serine + 2-Oxoglutarate <=> 3-Phosphonooxypyruvate + L-Glutamate (R04173, EC 2.6.1.52). Catalysed by phosphoserine aminotransferase: DCMF_01075.
3. O-Phospho-L-serine <=> L-Serine. Reaction R00582. No gene is listed for this step.

Reaction sequence 66 (genes listed for only part of it)
1. L-Methionine <=> S-Adenosyl-L-methionine. Orthophosphate + Diphosphate + S-Adenosyl-L-methionine <=> ATP + L-Methionine + H2O (R00177, EC 2.5.1.6). Catalysed by S-adenosylmethionine synthetase: DCMF_08595.
2. S-Adenosyl-L-methionine <=> S-Adenosyl-L-homocysteine. Reaction R04858. No gene is listed for this step.
3. S-Adenosyl-L-homocysteine <=> L-Homocysteine. S-Adenosyl-L-homocysteine + H2O <=> Adenosine + L-Homocysteine (R00192, EC 3.13.2.1). Catalysed by adenosylhomocysteinase: DCMF_05770.
4. L-Serine + L-Homocysteine <=> L-Cystathionine. Reaction R01290. No gene is listed for this step.

Reaction sequence 67 (genes listed for only part of it)
1. Triacylglycerol <=> 1,2-Diacyl-sn-glycerol. Triacylglycerol + H2O <=> 1,2-Diacyl-sn-glycerol + Fatty acid (R02250, EC 3.1.1.3). Catalysed by triacylglycerol lipase: DCMF_12225, DCMF_12230.
2. 1,2-Diacyl-sn-glycerol <=> 1-Acylglycerol. 1,2-Diacyl-sn-glycerol + H2O <=> 1-Acylglycerol + Fatty acid (R02687, EC 3.1.1.3). Catalysed by triacylglycerol lipase: DCMF_12225, DCMF_12230.
3. 1-Acylglycerol <=> Glycerol. Reaction R01351. No gene is listed for this step.

Reaction sequence 68 (genes listed for only part of it)
1. Propanoyl-CoA <=> (S)-Methylmalonyl-CoA. Reaction R01859. No gene is listed for this step.
2. (S)-Methylmalonyl-CoA <=> (R)-Methylmalonyl-CoA. (R)-Methylmalonyl-CoA <=> (S)-Methylmalonyl-CoA (R02765, EC 5.1.99.1). Catalysed by methylmalonyl-CoA/ethylmalonyl-CoA epimerase: DCMF_05750, DCMF_07175.
3. (R)-Methylmalonyl-CoA <=> Succinyl-CoA (R00833, EC 5.4.99.2). Catalysed by methylmalonyl-CoA mutase, N-terminal domain: DCMF_05760, DCMF_07200, DCMF_12715, DCMF_16045, DCMF_16095; methylmalonyl-CoA mutase, C-terminal domain: DCMF_05755, DCMF_07205, DCMF_12710, DCMF_16040, DCMF_16090.

Reaction sequence 69 (genes listed for only part of it)
1. Sulfate <=> Adenylyl sulfate. Reaction R00529. No gene is listed for this step.
2. Adenylyl sulfate <=> Sulfite. Reaction R08553. No gene is listed for this step.
3. Sulfite <=> Protein-trisulfide. Protein-trisulfide + NAD+ + 3 H2O <=> Protein dithiol + Sulfite + NADH + H+ (R00861, EC 1.8.1.22). Catalysed by dissimilatory sulfite reductase alpha subunit: DCMF_23740; dissimilatory sulfite reductase beta subunit: DCMF_23745.
4. Protein-trisulfide <=> Hydrogen sulfide. Hydrogen sulfide + Protein dithiol + 2 p-Benzoquinone <=> Protein-trisulfide + 2 Hydroquinone (R13227, EC 1.8.5.10). Catalysed by [DsrC]-trisulfide reductase subunit M: DCMF_23815; [DsrC]-trisulfide reductase subunit K: DCMF_23795; [DsrC]-trisulfide reductase subunit J: DCMF_23800; [DsrC]-trisulfide reductase subunit O: DCMF_23805; [DsrC]-trisulfide reductase subunit P: DCMF_23810.

Reaction sequence 70
1. Starch <=> D-Glucose 1-phosphate. Starch + Orthophosphate <=> Amylose + D-Glucose 1-phosphate (R02111, EC 2.4.1.1). Catalysed by glycogen phosphorylase: DCMF_17740, DCMF_28755; 4-alpha-glucanotransferase: DCMF_28750.
2. D-Glucose 1-phosphate <=> D-Glucose 6-phosphate (R08639, EC 5.4.2.2). Catalysed by phosphomannomutase / phosphoglucomutase: DCMF_10800.

Reaction sequence 71 (genes listed for only part of it)
1. D-Glucose 1-phosphate <=> dTDP-glucose. dTTP + D-Glucose 1-phosphate <=> Diphosphate + dTDP-glucose (R02328, EC 2.7.7.24). Catalysed by glucose-1-phosphate thymidylyltransferase: DCMF_06565, DCMF_21310.
2. dTDP-glucose <=> dTDP-4-oxo-6-deoxy-D-glucose. dTDP-glucose <=> dTDP-4-oxo-6-deoxy-D-glucose + H2O (R06513, EC 4.2.1.46). Catalysed by dTDP-glucose 4,6-dehydratase: DCMF_06560, DCMF_11980, DCMF_21315.
3. dTDP-4-oxo-6-deoxy-D-glucose <=> dTDP-4-dehydro-beta-L-rhamnose. Reaction R06514. No gene is listed for this step.
4. dTDP-4-dehydro-beta-L-rhamnose <=> dTDP-L-rhamnose. Reaction R02777. No gene is listed for this step.

Further reactions
  Hexanoyl-CoA <=> trans-Hex-2-enoyl-CoA. Hexanoyl-CoA + FAD <=> trans-Hex-2-enoyl-CoA + FADH2 (R04751, EC 1.3.8.1). Catalysed by butyryl-CoA dehydrogenase: DCMF_24525, DCMF_27835.
  3-Oxohexanoyl-CoA <=> Butanoyl-CoA + Acetyl-CoA. Acetyl-CoA + Butanoyl-CoA <=> CoA + 3-Oxohexanoyl-CoA (R01177, EC 2.3.1.9). Catalysed by acetyl-CoA C-acetyltransferase: DCMF_06335, DCMF_17470, DCMF_19255, DCMF_21020, DCMF_26170, DCMF_27905.
  Butanoyl-CoA <=> Crotonoyl-CoA. Butanoyl-CoA + FAD <=> FADH2 + Crotonoyl-CoA (R01175, EC 1.3.8.1). Catalysed by butyryl-CoA dehydrogenase: DCMF_24525, DCMF_27835.
  Crotonoyl-CoA <=> (S)-3-Hydroxybutanoyl-CoA. (S)-3-Hydroxybutanoyl-CoA <=> Crotonoyl-CoA + H2O (R03026, EC 4.2.1.150). Catalysed by short-chain-enoyl-CoA hydratase: DCMF_06340, DCMF_17475, DCMF_19285.
  Acetoacetyl-CoA <=> Acetyl-CoA. 2 Acetyl-CoA <=> CoA + Acetoacetyl-CoA (R00238, EC 2.3.1.9). Catalysed by acetyl-CoA C-acetyltransferase: DCMF_06335, DCMF_17470, DCMF_19255, DCMF_21020, DCMF_26170, DCMF_27905.
  Very-long-chain 3-oxoacyl-[acyl-carrier protein] => Very-long-chain (3R)-3-hydroxyacyl-[acyl-carrier protein]. Very-long-chain (3R)-3-hydroxyacyl-[acyl-carrier protein] + NADP+ <=> Very-long-chain 3-oxoacyl-[acyl-carrier protein] + NADPH + H+ (R13263, EC 1.1.1.-). Catalysed by meromycolic acid 3-oxoacyl-[acyl-carrier protein] reductase: DCMF_21330.
  Ultra-long-chain mono-unsaturated 3-oxo-fatty acyl-[acyl-carrier protein] <=> Ultra-long-chain mono-unsaturated (3R)-3-hydroxyacyl-[acyl-carrier protein]. Ultra-long-chain mono-unsaturated (3R)-3-hydroxyacyl-[acyl-carrier protein] + NADP+ <=> Ultra-long-chain mono-unsaturated 3-oxo-fatty acyl-[acyl-carrier protein] + NADPH + H+ (R13267, EC 1.1.1.-). Catalysed by meromycolic acid 3-oxoacyl-[acyl-carrier protein] reductase: DCMF_21330.
  Ultra-long-chain di-unsaturated 3-oxo-fatty acyl-[acyl-carrier protein] <=> Ultra-long-chain di-unsaturated (3R)-3-hydroxyacyl-[acyl-carrier protein]. Ultra-long-chain di-unsaturated (3R)-3-hydroxyacyl-[acyl-carrier protein] + NADP+ <=> Ultra-long-chain di-unsaturated 3-oxo-fatty acyl-[acyl-carrier protein] + NADPH + H+ (R13271, EC 1.1.1.-). Catalysed by meromycolic acid 3-oxoacyl-[acyl-carrier protein] reductase: DCMF_21330.
  4-Hydroxybutyryl-CoA <=> Crotonoyl-CoA. 4-Hydroxybutyryl-CoA <=> Crotonoyl-CoA + H2O (R10782, EC 4.2.1.120). Catalysed by 4-hydroxybutyryl-CoA dehydratase / vinylacetyl-CoA-Delta-isomerase: DCMF_17520, DCMF_19260, DCMF_24550, DCMF_27885.
  2-Hydroxymuconate <=> gamma-Oxalocrotonate (R03966, EC 5.3.2.6). Catalysed by 4-oxalocrotonate tautomerase: DCMF_16905, DCMF_25750.
  Acetaldehyde <=> Acetyl-CoA. Acetaldehyde + CoA + NAD+ <=> Acetyl-CoA + NADH + H+ (R00228, EC 1.2.1.10). Catalysed by acetaldehyde dehydrogenase (acetylating): DCMF_11515.
  2-Hydroxy-5-methyl-cis,cis-muconate <=> 2-Oxo-5-methyl-cis-muconate (R05389, EC 5.3.2.6). Catalysed by 4-oxalocrotonate tautomerase: DCMF_16905, DCMF_25750.
  Propanal <=> Propanoyl-CoA. Propanal + NAD+ + CoA <=> Propanoyl-CoA + NADH + H+ (R09097, EC 1.2.1.87). Catalysed by propionaldehyde dehydrogenase: DCMF_27365.
  2-Oxoglutarate + Acetyl-CoA <=> (R)-2-Hydroxybutane-1,2,4-tricarboxylate. Acetyl-CoA + H2O + 2-Oxoglutarate <=> (R)-2-Hydroxybutane-1,2,4-tricarboxylate + CoA (R00271, EC 2.3.3.14). Catalysed by homocitrate synthase NifV: DCMF_00390.
  (R)-3-Hydroxybutanoyl-CoA <=> Crotonoyl-CoA. (R)-3-Hydroxybutanoyl-CoA <=> Crotonoyl-CoA + H2O (R03027, EC 4.2.1.55). Catalysed by 3-hydroxybutyryl-CoA dehydratase: DCMF_21335.
  (2S)-Ethylmalonyl-CoA <=> (2R)-Ethylmalonyl-CoA (R09979, EC 5.1.99.1). Catalysed by methylmalonyl-CoA/ethylmalonyl-CoA epimerase: DCMF_05750, DCMF_07175.
  2-Oxoglutarate <=> L-Glutamate. L-Glutamate + NADP+ + H2O <=> 2-Oxoglutarate + Ammonia + NADPH + H+ (R00248, EC 1.4.1.13, 1.4.1.4). Catalysed by glutamate dehydrogenase (NADP+): DCMF_23600, DCMF_23610; glutamate synthase (NADPH) large chain: DCMF_21380; glutamate synthase (NADPH) small chain: gltD (DCMF_21385).
  L-threo-3-Methylaspartate <=> Mesaconate. L-threo-3-Methylaspartate <=> Mesaconate + Ammonia (R03696, EC 4.3.1.2). Catalysed by methylaspartate ammonia-lyase: DCMF_09590.
  D-Erythrose 4-phosphate + Glycerone phosphate <=> Sedoheptulose 1,7-bisphosphate. Sedoheptulose 1,7-bisphosphate <=> Glycerone phosphate + D-Erythrose 4-phosphate (R01829, EC 4.1.2.13). Catalysed by fructose-bisphosphate aldolase, class II: DCMF_15545.
  5'-Methylthioadenosine <=> S-Methyl-5-thio-D-ribose 1-phosphate. 5'-Methylthioadenosine + Orthophosphate <=> Adenine + S-Methyl-5-thio-D-ribose 1-phosphate (R01402, EC 2.4.2.28). Catalysed by purine-nucleoside/S-methyl-5'-thioadenosine phosphorylase / adenosine deaminase: DCMF_09350.
  S-Methyl-5-thio-D-ribose 1-phosphate <=> S-Methyl-5-thio-D-ribulose 1-phosphate (R04420, EC 5.3.1.23). Catalysed by methylthioribose-1-phosphate isomerase: DCMF_07290.
  2-Hydroxy-3-keto-5-methylthiopentenyl-1-phosphate <=> 1,2-Dihydroxy-5-(methylthio)pent-1-en-3-one. 2-Hydroxy-3-keto-5-methylthiopentenyl-1-phosphate + H2O <=> 1,2-Dihydroxy-5-(methylthio)pent-1-en-3-one + Orthophosphate (R07394, EC 3.1.3.87). Catalysed by 2-hydroxy-3-keto-5-methylthiopentenyl-1-phosphate phosphatase: DCMF_18610.
  trans-Anhydromevalonate 5-phosphate <=> Isopentenyl phosphate. trans-Anhydromevalonate 5-phosphate <=> Isopentenyl phosphate + CO2 (R12895, EC 4.1.1.126). Catalysed by flavin prenyltransferase: DCMF_17050, DCMF_22795.
  (5S,6S)-6-Amino-5-hydroxycyclohexa-1,3-diene-1-carboxylate <=> (1R,6S)-6-Amino-5-oxocyclohex-2-ene-1-carboxylate (R09707, EC 5.3.3.17). Catalysed by trans-2,3-dihydro-3-hydroxyanthranilate isomerase: DCMF_17380.
  5-Aminopentanoate <=> 5-Oxopentanoate. 5-Aminopentanoate + 2-Oxoglutarate <=> 5-Oxopentanoate + L-Glutamate (R02274, EC 2.6.1.48). Catalysed by 4-aminobutyrate aminotransferase / (S)-3-amino-2-methylpropionate transaminase / 5-aminovalerate transaminase: DCMF_23085, DCMF_28960.
  (1R,6R)-6-Hydroxy-2-succinylcyclohexa-2,4-diene-1-carboxylate <=> 2-Succinylbenzoate. 2-Succinylbenzoate + H2O <=> (1R,6R)-6-Hydroxy-2-succinylcyclohexa-2,4-diene-1-carboxylate (R04031, EC 4.2.1.113). Catalysed by o-succinylbenzoate synthase: DCMF_14025.
  2-Succinylbenzoyl-CoA <=> 1,4-Dihydroxy-2-naphthoyl-CoA. 2-Succinylbenzoyl-CoA <=> 1,4-Dihydroxy-2-naphthoyl-CoA + H2O (R07263, EC 4.1.3.36). Catalysed by naphthoate synthase: DCMF_25645.
  L-2-Aminoadipate <=> 2-Oxoadipate. L-2-Aminoadipate + 2-Oxoglutarate <=> 2-Oxoadipate + L-Glutamate (R01939, EC 2.6.1.39). Catalysed by 2-aminoadipate transaminase: DCMF_20150.
  Glycine <=> L-Serine. 5,10-Methylenetetrahydrofolate + Glycine + H2O <=> Tetrahydrofolate + L-Serine (R00945, EC 2.1.2.1). Catalysed by glycine hydroxymethyltransferase: DCMF_15455, DCMF_25660.
  Hydroxypyruvate <=> D-Glycerate. D-Glycerate + NAD+ <=> Hydroxypyruvate + NADH + H+ (R01388, EC 1.1.1.29). Catalysed by glycerate dehydrogenase: DCMF_08160.
  D-Glycerate <=> 2-Phospho-D-glycerate. D-Glycerate + ATP <=> 2-Phospho-D-glycerate + ADP (R08572, EC 2.7.1.165). Catalysed by glycerate 2-kinase: DCMF_08150.
  UDP-3-O-(3-hydroxytetradecanoyl)-N-acetylglucosamine <=> UDP-3-O-(3-hydroxytetradecanoyl)-D-glucosamine. UDP-3-O-(3-hydroxytetradecanoyl)-N-acetylglucosamine + H2O <=> UDP-3-O-(3-hydroxytetradecanoyl)-D-glucosamine + Acetate (R04587, EC 3.5.1.108). Catalysed by UDP-3-O-[3-hydroxymyristoyl] N-acetylglucosamine deacetylase: DCMF_20650.
  alpha-D-Glucose 6-phosphate <=> beta-D-Glucose 6-phosphate (R02739, EC 5.3.1.9). Catalysed by glucose/mannose-6-phosphate isomerase: DCMF_15015.
  2-Phosphoglycolate <=> Glycolate. 2-Phosphoglycolate + H2O <=> Glycolate + Orthophosphate (R01334, EC 3.1.3.18). Catalysed by phosphoglycolate phosphatase: DCMF_19665, DCMF_23630, DCMF_28205.
  Glycolate + Oxygen <=> Glyoxylate + Hydrogen peroxide (R00475, EC 1.1.3.15). Catalysed by glycolate dehydrogenase FAD-linked subunit: DCMF_00565, DCMF_09365, DCMF_17350, DCMF_24480, DCMF_25250, DCMF_28385; glycolate dehydrogenase iron-sulfur subunit: DCMF_00570, DCMF_09360, DCMF_17345, DCMF_24485, DCMF_25255, DCMF_27030, DCMF_28390.
  Glyoxylate + L-Glutamate <=> 2-Oxoglutarate + Glycine. Glycine + 2-Oxoglutarate <=> Glyoxylate + L-Glutamate (R00372, EC 2.6.1.-). Catalysed by 2-aminoadipate transaminase: DCMF_20150.
  Glyoxylate <=> Glycine. L-Alanine + Glyoxylate <=> Pyruvate + Glycine (R00369, EC 2.6.1.-). Catalysed by 2-aminoadipate transaminase: DCMF_20150.
  Uridine <=> alpha-D-Ribose 1-phosphate. Uridine + Orthophosphate <=> Uracil + alpha-D-Ribose 1-phosphate (R01876, EC 2.4.2.2). Catalysed by pyrimidine-nucleoside phosphorylase: deoA (DCMF_04105); purine/pyrimidine-nucleoside phosphorylase: DCMF_08455.
  D-Ribulose 1-phosphate <=> Glycerone phosphate. D-Ribulose 1-phosphate <=> Glycerone phosphate + Glycolaldehyde (R12696, EC 4.1.2.17). Catalysed by L-fuculose-phosphate aldolase: DCMF_07285, DCMF_22565.
  Adenylyl-[sulfur-carrier protein] <=> Thiocarboxy-[sulfur-carrier protein]. [Enzyme]-S-sulfanylcysteine + Adenylyl-[sulfur-carrier protein] + Reduced acceptor <=> AMP + Thiocarboxy-[sulfur-carrier protein] + [Enzyme]-cysteine + Acceptor (R07461, EC 2.8.1.4). Catalysed by tRNA uracil 4-sulfurtransferase: DCMF_14565.
  L-Tyrosine <=> Iminoglycine. L-Tyrosine + S-Adenosyl-L-methionine + Reduced acceptor <=> Iminoglycine + 4-Cresol + 5'-Deoxyadenosine + L-Methionine + Acceptor (R10246, EC 4.1.99.19). Catalysed by 2-iminoacetate synthase: DCMF_14220, DCMF_18870.
  4-Amino-5-hydroxymethyl-2-methylpyrimidine diphosphate + 2-(2-Carboxy-4-methylthiazol-5-yl)ethyl phosphate <=> Thiamin monophosphate. 4-Amino-5-hydroxymethyl-2-methylpyrimidine diphosphate + 2-(2-Carboxy-4-methylthiazol-5-yl)ethyl phosphate <=> Thiamin monophosphate + Diphosphate + CO2 (R10712, EC 2.5.1.3). Catalysed by thiamine-phosphate pyrophosphorylase: DCMF_15920.
  1,4-Dihydroxy-2-naphthoate + all-trans-Polyprenyl diphosphate <=> Demethylmenaquinol. all-trans-Polyprenyl diphosphate + 1,4-Dihydroxy-2-naphthoate <=> Demethylmenaquinol + Diphosphate + CO2 (R10757, EC 2.5.1.74). Catalysed by 1,4-dihydroxy-2-naphthoate polyprenyltransferase: DCMF_18950.
  Demethylmenaquinol <=> Menaquinol. Demethylmenaquinol + S-Adenosyl-L-methionine <=> Menaquinol + S-Adenosyl-L-homocysteine (R09736, EC 2.1.1.163). Catalysed by demethylmenaquinone methyltransferase / 2-methoxy-6-polyprenyl-1,4-benzoquinol methylase: DCMF_02765.
  Chorismate <=> 4-Hydroxybenzoate. 4-Hydroxybenzoate + Pyruvate <=> Chorismate (R01302, EC 4.1.3.40). Catalysed by chorismate lyase: DCMF_13760.
  4-Hydroxybenzoate + all-trans-Polyprenyl diphosphate <=> 4-Hydroxy-3-polyprenylbenzoate. all-trans-Polyprenyl diphosphate + 4-Hydroxybenzoate <=> 4-Hydroxy-3-polyprenylbenzoate + Diphosphate (R05000, EC 2.5.1.39). Catalysed by 4-hydroxybenzoate polyprenyltransferase: DCMF_06780.
  4-Hydroxy-3-polyprenylbenzoate <=> 2-Polyprenylphenol. 2-Polyprenylphenol + CO2 <=> 4-Hydroxy-3-polyprenylbenzoate (R04985, EC 4.1.1.98). Catalysed by flavin prenyltransferase: DCMF_17050, DCMF_22795.
  2-Methoxy-6-all-trans-polyprenyl-1,4-benzoquinol <=> 5-Methoxy-2-methyl-3-(all-trans-polyprenyl)benzene-1,4-diol. S-Adenosyl-L-methionine + 2-Methoxy-6-all-trans-polyprenyl-1,4-benzoquinol <=> S-Adenosyl-L-homocysteine + 5-Methoxy-2-methyl-3-(all-trans-polyprenyl)benzene-1,4-diol (R09737, EC 2.1.1.201). Catalysed by demethylmenaquinone methyltransferase / 2-methoxy-6-polyprenyl-1,4-benzoquinol methylase: DCMF_02765.
  UDP-glucose <=> UDP-glucuronate. UDP-glucose + H2O + 2 NAD+ <=> UDP-glucuronate + 2 NADH + 2 H+ (R00286, EC 1.1.1.22). Catalysed by UDPglucose 6-dehydrogenase: DCMF_11900, DCMF_25840.
  Xylitol <=> D-Xylulose. Xylitol + NAD+ <=> D-Xylulose + NADH + H+ (R01896, EC 1.1.1.14). Catalysed by L-iditol 2-dehydrogenase: DCMF_14870, DCMF_14900, DCMF_20270.
  D-Xylulose <=> D-Xylulose 5-phosphate. ATP + D-Xylulose <=> ADP + D-Xylulose 5-phosphate (R01639, EC 2.7.1.17). Catalysed by xylulokinase: DCMF_08915, DCMF_14895.
  Phenylacetic acid <=> Phenylacetyl-CoA. ATP + Phenylacetic acid + CoA <=> AMP + Diphosphate + Phenylacetyl-CoA (R02539, EC 6.2.1.30). Catalysed by phenylacetate-CoA ligase: DCMF_12880, DCMF_24455.
  (3S)-3-Hydroxyadipyl-CoA <=> 3-Oxoadipyl-CoA. (3S)-3-Hydroxyadipyl-CoA + NAD+ <=> 3-Oxoadipyl-CoA + NADH + H+ (R06941, EC 1.1.1.157). Catalysed by 3-hydroxybutyryl-CoA dehydrogenase: DCMF_04050, DCMF_06345, DCMF_17480, DCMF_19265, DCMF_27855.
  2-Methylcitrate <=> (Z)-But-2-ene-1,2,3-tricarboxylate. 2-Methylcitrate <=> (Z)-But-2-ene-1,2,3-tricarboxylate + H2O (R04424, EC 4.2.1.79). Catalysed by 2-methylcitrate dehydratase: DCMF_14755.
  (Z)-But-2-ene-1,2,3-tricarboxylate <=> (2S,3R)-3-Hydroxybutane-1,2,3-tricarboxylate. (2S,3R)-3-Hydroxybutane-1,2,3-tricarboxylate <=> (Z)-But-2-ene-1,2,3-tricarboxylate + H2O (R04425, EC 4.2.1.99). Catalysed by aconitate hydratase A / 2-methylisocitrate dehydratase: DCMF_01715, DCMF_16735.
  L-Leucine <=> 4-Methyl-2-oxopentanoate. L-Leucine + 2-Oxoglutarate <=> 4-Methyl-2-oxopentanoate + L-Glutamate (R01090, EC 2.6.1.42). Catalysed by branched-chain amino acid aminotransferase: DCMF_10510, DCMF_11225.
  (S)-3-Hydroxy-3-methylglutaryl-CoA <=> Acetoacetate. (S)-3-Hydroxy-3-methylglutaryl-CoA <=> Acetyl-CoA + Acetoacetate (R01360, EC 4.1.3.4). Catalysed by hydroxymethylglutaryl-CoA lyase: DCMF_03705.
  CO2 <=> Formylmethanofuran. Formylmethanofuran + 2 Oxidized ferredoxin + H2O <=> Methanofuran + 2 Reduced ferredoxin + CO2 + 2 H+ (R03015, EC 1.2.7.12). Catalysed by formylmethanofuran dehydrogenase subunit A: DCMF_03900; formylmethanofuran dehydrogenase subunit C: DCMF_03910; formylmethanofuran dehydrogenase subunit D: DCMF_03890; formylmethanofuran dehydrogenase subunit E: DCMF_24765, DCMF_25325, DCMF_25335.
  Formylmethanofuran <=> 5-Formyl-5,6,7,8-tetrahydromethanopterin. Formylmethanofuran + 5,6,7,8-Tetrahydromethanopterin <=> Methanofuran + 5-Formyl-5,6,7,8-tetrahydromethanopterin (R03390, EC 2.3.1.101). Catalysed by formylmethanofuran--tetrahydromethanopterin N-formyltransferase: DCMF_03905, DCMF_14865.
  5-Formyl-5,6,7,8-tetrahydromethanopterin <=> 5,10-Methenyltetrahydromethanopterin. 5,10-Methenyltetrahydromethanopterin + H2O <=> 5-Formyl-5,6,7,8-tetrahydromethanopterin + H+ (R03464, EC 3.5.4.27). Catalysed by methenyltetrahydromethanopterin cyclohydrolase: DCMF_01135, DCMF_03915.
  5-Methyl-5,6,7,8-tetrahydromethanopterin + Coenzyme M => 2-(Methylthio)ethanesulfonate. 5-Methyl-5,6,7,8-tetrahydromethanopterin + Coenzyme M + 2 Sodium cation(side 1) <=> 5,6,7,8-Tetrahydromethanopterin + 2-(Methylthio)ethanesulfonate + 2 Sodium cation(side 2) (R04347, EC 7.2.1.4). Catalysed by tetrahydromethanopterin S-methyltransferase subunit H: DCMF_06005, DCMF_12455.
  Coenzyme M 7-mercaptoheptanoylthreonine-phosphate heterodisulfide <=> Coenzyme B + Coenzyme M. Coenzyme B + Coenzyme M + 2 Oxidized ferredoxin <=> Coenzyme M 7-mercaptoheptanoylthreonine-phosphate heterodisulfide + 2 Reduced ferredoxin + 2 H+ (R11931, EC 1.8.7.3). Catalysed by heterodisulfide reductase subunit A2: DCMF_09560, DCMF_10310, DCMF_14640, DCMF_24660; heterodisulfide reductase subunit C2: DCMF_10325.
  Coenzyme M 7-mercaptoheptanoylthreonine-phosphate heterodisulfide <=> Coenzyme B + Coenzyme M. Coenzyme M 7-mercaptoheptanoylthreonine-phosphate heterodisulfide + Dihydromethanophenazine <=> Coenzyme B + Coenzyme M + Methanophenazine (R04540, EC 1.8.98.1). Catalysed by heterodisulfide reductase subunit D: DCMF_14825.
  Coenzyme M 7-mercaptoheptanoylthreonine-phosphate heterodisulfide <=> Coenzyme B + Coenzyme M. Coenzyme B + Coenzyme M + 2 Coenzyme F420 + 2 Reduced ferredoxin + 2 H+ <=> Coenzyme M 7-mercaptoheptanoylthreonine-phosphate heterodisulfide + 2 Reduced coenzyme F420 + 2 Oxidized ferredoxin (R11928, EC 1.8.98.4). Catalysed by heterodisulfide reductase subunit A2: DCMF_09560, DCMF_10310, DCMF_14640, DCMF_24660; heterodisulfide reductase subunit C2: DCMF_10325.
  Coenzyme M 7-mercaptoheptanoylthreonine-phosphate heterodisulfide <=> Coenzyme B + Coenzyme M. Coenzyme B + Coenzyme M + 2 Reduced ferredoxin + 2 H+ <=> Coenzyme M 7-mercaptoheptanoylthreonine-phosphate heterodisulfide + 2 Oxidized ferredoxin + 2 Hydrogen (R11943, EC 1.8.98.5). Catalysed by heterodisulfide reductase subunit A2: DCMF_09560, DCMF_10310, DCMF_14640, DCMF_24660; heterodisulfide reductase subunit C2: DCMF_10325; F420-non-reducing hydrogenase iron-sulfur subunit: DCMF_24655.
  Coenzyme M 7-mercaptoheptanoylthreonine-phosphate heterodisulfide <=> Coenzyme B + Coenzyme M. Coenzyme B + Coenzyme M + 2 Reduced ferredoxin + 2 CO2 + 2 H+ <=> Coenzyme M 7-mercaptoheptanoylthreonine-phosphate heterodisulfide + 2 Oxidized ferredoxin + 2 Formate (R11944, EC 1.8.98.6). Catalysed by formate dehydrogenase (coenzyme F420) beta subunit: DCMF_10300, DCMF_24650; heterodisulfide reductase subunit A2: DCMF_09560, DCMF_10310, DCMF_14640, DCMF_24660; heterodisulfide reductase subunit C2: DCMF_10325; F420-non-reducing hydrogenase iron-sulfur subunit: DCMF_24655; formate dehydrogenase (coenzyme F420) alpha subunit: DCMF_16640.
  N-Acetyl-L-citrulline <=> L-Citrulline. N-Acetyl-L-citrulline + H2O <=> Acetate + L-Citrulline (R09107, EC 3.5.1.16). Catalysed by acetylornithine deacetylase: DCMF_17330, DCMF_22735, DCMF_25550.
  Anthraniloyl-CoA <=> 2-Methylquinolin-4-ol. Anthraniloyl-CoA + 2 Malonyl-CoA <=> 2-Methylquinolin-4-ol + 3 CO2 + 3 CoA (R12049, EC 2.3.1.-). Catalysed by acyl carrier protein: DCMF_07570, DCMF_21320, DCMF_26630.
  Indoleglycerol phosphate <=> Indole. Indoleglycerol phosphate <=> Indole + D-Glyceraldehyde 3-phosphate (R02340, EC 4.2.1.20). Catalysed by tryptophan synthase alpha chain: DCMF_05905; tryptophan synthase beta chain: DCMF_05910; tryptophan synthase beta chain: DCMF_04175.
  D-4'-Phosphopantothenate <=> (R)-4'-Phosphopantothenoyl-L-cysteine. CTP + D-4'-Phosphopantothenate + L-Cysteine <=> CMP + Diphosphate + (R)-4'-Phosphopantothenoyl-L-cysteine (R04231, EC 6.3.2.5). Catalysed by phosphopantothenoylcysteine decarboxylase / phosphopantothenate---cysteine ligase: DCMF_08600.
  (R)-4'-Phosphopantothenoyl-L-cysteine <=> Pantetheine 4'-phosphate. (R)-4'-Phosphopantothenoyl-L-cysteine <=> Pantetheine 4'-phosphate + CO2 (R03269, EC 4.1.1.36). Catalysed by phosphopantothenoylcysteine decarboxylase / phosphopantothenate---cysteine ligase: DCMF_08600.
  Pantetheine 4'-phosphate <=> Dephospho-CoA. ATP + Pantetheine 4'-phosphate <=> Diphosphate + Dephospho-CoA (R03035, EC 2.7.7.3). Catalysed by pantetheine-phosphate adenylyltransferase: DCMF_01770.
  Nitrogen <=> Ammonia. 16 ATP + Nitrogen + 8 Reduced ferredoxin + 8 H+ + 16 H2O <=> 16 Orthophosphate + 16 ADP + 8 Oxidized ferredoxin + 2 Ammonia + Hydrogen (R05185, EC 1.18.6.1). Catalysed by nitrogenase molybdenum-iron protein alpha chain: DCMF_27630; nitrogenase iron protein NifH: DCMF_24885, DCMF_27565; nitrogenase molybdenum-iron protein beta chain: DCMF_27625, DCMF_27640.

Name of this pathway: Metabolic pathways - Candidatus Formimonas warabiya
KEGG pathway fwa01100
